Prokaryote_Universal (emmamglass/reconstructor): guaiacylglycerol-beta-guaiacyl ether degradation
Organism: an organism or community that the file does not name
8 reactions.
The model file names no subsystems; reactions are grouped by the subsystem or pathway that their identifiers have in BiGG, VMH, KEGG or MetaCyc, so a group may be only a fragment of its pathway.

reaction | equation | compartment | EC | gene rule | PMID
RXN-10898 | NAD + (-)-(alphaS,betaR)-GGE <=> NADH + H+ + (-)-(betaR)-MPHPV | cytosol | - | - | -
RXN-10900 | NAD + (-)-(alphaR,betaR)-GGE <=> NADH + H+ + (-)-(betaR)-MPHPV | cytosol | - | - | -
RXN-10903 | GSH + (-)-(betaR)-MPHPV <=> Guaiacol + (2R)-2-(glutathion-S-yl)-3-hydroxy-1-(4-hydroxy-3-methoxyphenyl)propan-1-one | cytosol | - | - | -
RXN-10902 | GSH + (+)-(betaS)-MPHPV <=> Guaiacol + (2R)-2-(glutathion-S-yl)-3-hydroxy-1-(4-hydroxy-3-methoxyphenyl)propan-1-one | cytosol | - | - | -
RXN-10903 | GSH + (-)-(betaR)-MPHPV <=> Guaiacol + (2R)-2-(glutathion-S-yl)-3-hydroxy-1-(4-hydroxy-3-methoxyphenyl)propan-1-one | cytosol | - | - | -
RXN-10904 | GSH + (2R)-2-(glutathion-S-yl)-3-hydroxy-1-(4-hydroxy-3-methoxyphenyl)propan-1-one <=> Oxidized glutathione + 3,4'-dihydroxy-3'-methoxy-propiophenone | cytosol | - | - | -
RXN-10899 | NAD + (+)-(alphaR,betaS)-GGE <=> NADH + H+ + (+)-(betaS)-MPHPV | cytosol | - | - | -
RXN-10901 | NAD + (+)-(alphaS,betaS)-GGE <=> NADH + H+ + (+)-(betaS)-MPHPV | cytosol | - | - | -